A KEGG organism pathway
Organism: Mycobacterium tuberculosis KZN 4207 (Prokaryotes > Bacteria > Actinomycetota > Mycobacterium)
Derived from the reference map by orthology, which does not show that the pathway is active here.

[Reactions]
- UDP-glucose => UDP-glucuronate. UDP-glucose + H2O + 2 NAD+ <=> UDP-glucuronate + 2 NADH + 2 H+ (R00286, EC 1.1.1.22). Catalysed by UDPglucose 6-dehydrogenase: TBSG_00329.
- D-Glucuronolactone <=> D-Glucarate. D-Glucuronolactone + NAD+ + 2 H2O <=> D-Glucarate + NADH + H+ (R02957, EC 1.2.1.3). Catalysed by aldehyde dehydrogenase (NAD+): TBSG_00150, TBSG_00226, TBSG_00788.
- 2,5-Dioxopentanoate <=> 2-Oxoglutarate. 2,5-Dioxopentanoate + NADP+ + H2O <=> 2-Oxoglutarate + NADPH + H+ (R00264, EC 1.2.1.3). Catalysed by aldehyde dehydrogenase (NAD+): TBSG_00150, TBSG_00226, TBSG_00788.

Name of this pathway: Ascorbate and aldarate metabolism - Mycobacterium tuberculosis KZN 4207
KEGG pathway mtk00053
Class: Metabolism > Carbohydrate metabolism
